# Oxidative phosphorylation - Curtobacterium sp. 458
KEGG pathway curb00190
Organism: Curtobacterium sp. 458 (Prokaryotes > Bacteria > Actinomycetota > Curtobacterium)
Derived from the reference map by orthology, which does not show that the pathway is active here.
Only part of this genome's gene assignments is listed here.
Class: Metabolism > Energy metabolism

[Genes]
* atpE (QPJ90_12755): F-type H+-transporting ATPase subunit c [K02110]
* atpA (QPJ90_12770): F-type H+/Na+-transporting ATPase subunit alpha [K02111; EC 7.1.2.2, 7.2.2.1]
* atpD (QPJ90_12780): F-type H+/Na+-transporting ATPase subunit beta [K02112; EC 7.1.2.2, 7.2.2.1]
* ctaD (QPJ90_15695): cytochrome c oxidase subunit I [K02274; EC 7.1.1.9]
* coxB (QPJ90_15700): cytochrome c oxidase subunit II [K02275; EC 7.1.1.9]
* QPJ90_13745: ubiquinol-cytochrome c reductase cytochrome b subunit [K03891; EC 7.1.1.8]

[Modules complete in this genome]
* Cytochrome bc1 complex respiratory unit (M00151)
* Cytochrome c oxidase, prokaryotes (M00155)
* F-type ATPase, prokaryotes and chloroplasts (M00157)
